One subsystem of iAF1260 (SergioPachonDotor/OptKnock-Threonine_Prod), a genome-scale metabolic model of an organism or community that the file does not name: 227 reactions (part 2 of 2).
The model file names no subsystems; reactions are grouped by the subsystem or pathway that their identifiers have in BiGG, VMH, KEGG or MetaCyc, so a group may be only a fragment of its pathway.

reaction | equation | compartment | EC | gene rule | PMID
2-acyl-glycerophospho-glycerol acyltransferase (n-C18:0) | 2-Acyl-sn-glycero-3-phosphoglycerol (n-C18:0) + ATP + Octadecanoate (n-C18:0) → AMP + Phosphatidylglycerol (dioctadecanoyl, n-C18:0) + Diphosphate | cytosol | - | - | -
Lysophospholipase L2 (2-acylglycerophosphotidate, n-C18:1) | 2-octadec-11-enoyl-sn-glycerol 3-phosphate + H2O → Glycerol 3-phosphate + 2 H+ + Octadecenoate (n-C18:1) | cytosol | - | - | -
2-acyl-glycerophospho-ethanolamine acyltransferase (n-C18:1) | 2-Acyl-sn-glycero-3-phosphoethanolamine (n-C18:1) + ATP + Octadecenoate (n-C18:1) → AMP + Phosphatidylethanolamine (dioctadec-11-enoyl, n-C18:1) + Diphosphate | cytosol | - | - | -
2-acyl-glycerophospho-glycerol acyltransferase (n-C18:1) | 2-Acyl-sn-glycero-3-phosphoglycerol (n-C18:1) + ATP + Octadecenoate (n-C18:1) → AMP + Phosphatidylglycerol (dioctadec-11-enoyl, n-C18:1) + Diphosphate | cytosol | - | - | -
Lysophospholipase L2 (2-acylglycerophosphoethanolamine, n-C12:0) | 2-Acyl-sn-glycero-3-phosphoethanolamine (n-C12:0) + H2O → Dodecanoate (n-C12:0) + Sn-Glycero-3-phosphoethanolamine + H+ | cytosol | - | - | -
Lysophospholipase L2 (2-acylglycerophosphoethanolamine, n-C14:0) | 2-Acyl-sn-glycero-3-phosphoethanolamine (n-C14:0) + H2O → Sn-Glycero-3-phosphoethanolamine + H+ + Tetradecanoate (n-C14:0) | cytosol | - | - | -
Lysophospholipase L2 (2-acylglycerophosphoethanolamine, n-C14:1) | 2-Acyl-sn-glycero-3-phosphoethanolamine (n-C14:1) + H2O → Sn-Glycero-3-phosphoethanolamine + H+ + Tetradecenoate (n-C14:1) | cytosol | - | - | -
Lysophospholipase L2 (2-acylglycerophosphoethanolamine, n-C16:0) | 2-Acyl-sn-glycero-3-phosphoethanolamine (n-C16:0) + H2O → Sn-Glycero-3-phosphoethanolamine + H+ + Hexadecanoate (n-C16:0) | cytosol | 3.1.1.5 | - | -
Lysophospholipase L2 (2-acylglycerophosphoethanolamine, n-C16:1) | 2-Acyl-sn-glycero-3-phosphoethanolamine (n-C16:1) + H2O → Sn-Glycero-3-phosphoethanolamine + H+ + Hexadecenoate (n-C16:1) | cytosol | - | - | -
Lysophospholipase L2 (2-acylglycerophosphoethanolamine, n-C18:0) | 2-Acyl-sn-glycero-3-phosphoethanolamine (n-C18:0) + H2O → Sn-Glycero-3-phosphoethanolamine + H+ + Octadecanoate (n-C18:0) | cytosol | 3.1.1.5 | - | -
Lysophospholipase L2 (2-acylglycerophosphoethanolamine, n-C18:1) | 2-Acyl-sn-glycero-3-phosphoethanolamine (n-C18:1) + H2O → Sn-Glycero-3-phosphoethanolamine + H+ + Octadecenoate (n-C18:1) | cytosol | - | - | -
Lysophospholipase L2 (2-acylglycerophosphoglycerol, n-C12:0) | 2-Acyl-sn-glycero-3-phosphoglycerol (n-C12:0) + H2O → Dodecanoate (n-C12:0) + Glycerophosphoglycerol + H+ | cytosol | - | - | -
Lysophospholipase L2 (2-acylglycerophosphoglycerol, n-C14:0) | 2-Acyl-sn-glycero-3-phosphoglycerol (n-C14:0) + H2O → Glycerophosphoglycerol + H+ + Tetradecanoate (n-C14:0) | cytosol | - | - | -
Lysophospholipase L2 (2-acylglycerophosphoglycerol, n-C14:1) | 2-Acyl-sn-glycero-3-phosphoglycerol (n-C14:1) + H2O → Glycerophosphoglycerol + H+ + Tetradecenoate (n-C14:1) | cytosol | - | - | -
Lysophospholipase L2 (2-acylglycerophosphoglycerol, n-C16:0) | 2-Acyl-sn-glycero-3-phosphoglycerol (n-C16:0) + H2O → Glycerophosphoglycerol + H+ + Hexadecanoate (n-C16:0) | cytosol | - | - | -
Lysophospholipase L2 (2-acylglycerophosphoglycerol, n-C16:1) | 2-Acyl-sn-glycero-3-phosphoglycerol (n-C16:1) + H2O → Glycerophosphoglycerol + H+ + Hexadecenoate (n-C16:1) | cytosol | - | - | -
Lysophospholipase L2 (2-acylglycerophosphoglycerol, n-C18:0) | 2-Acyl-sn-glycero-3-phosphoglycerol (n-C18:0) + H2O → Glycerophosphoglycerol + H+ + Octadecanoate (n-C18:0) | cytosol | - | - | -
Lysophospholipase L2 (2-acylglycerophosphoglycerol, n-C18:1) | 2-Acyl-sn-glycero-3-phosphoglycerol (n-C18:1) + H2O → Glycerophosphoglycerol + H+ + Octadecenoate (n-C18:1) | cytosol | - | - | -
Phosphatidylglycerol phosphate phosphatase (periplasm, n-C14:0) | H2O + Phosphatidylglycerophosphate (didodecanoyl, n-C12:0) → Phosphatidylglycerol (didodecanoyl, n-C12:0) + Phosphate | periplasm | 3.1.3.27 | - | -
Cardiolipin synthase (periplasmic, n-C12:0) | 2 Phosphatidylglycerol (didodecanoyl, n-C12:0) ⇌ Cardiolipin (tetradodecanoyl, n-C12:0) + Glycerol | periplasm | - | - | -
Cardiolipin hydrolase (periplasm, n-C12:0) | Cardiolipin (tetradodecanoyl, n-C12:0) + H2O → H+ + 1,2-didodecanoyl-sn-glycerol 3-phosphate + Phosphatidylglycerol (didodecanoyl, n-C12:0) | periplasm | - | - | -
Phosphatidate phosphatase (periplasmic, n-C12:0) | H2O + 1,2-didodecanoyl-sn-glycerol 3-phosphate → 1,2-Diacyl-sn-glycerol (didodecanoyl, n-C12:0) + Phosphate | periplasm | - | - | -
Phospholipase A1 (phosphatidate, n-C12:0) (periplasm) | H2O + 1,2-didodecanoyl-sn-glycerol 3-phosphate → 2-dodecanoyl-sn-glycerol 3-phosphate + Dodecanoate (n-C12:0) | periplasm | 3.1.1.32 | - | -
Phospholipase A2 (phosphatidate, n-C12:0) (periplasm) | H2O + 1,2-didodecanoyl-sn-glycerol 3-phosphate → 1-dodecanoyl-sn-glycerol 3-phosphate + Dodecanoate (n-C12:0) + H+ | periplasm | 3.1.1.4 | - | -
Lysophospholipase L1 (2-acylglycerophosphotidate, n-C12:0) (periplasm) | 1-dodecanoyl-sn-glycerol 3-phosphate + H2O → Dodecanoate (n-C12:0) + Glycerol 3-phosphate + H+ | periplasm | 3.1.1.5 | - | -
Phospholipase A1 (phosphatidylglycerol, n-C12:0) (periplasm) | H2O + Phosphatidylglycerol (didodecanoyl, n-C12:0) → 2-Acyl-sn-glycero-3-phosphoglycerol (n-C12:0) + Dodecanoate (n-C12:0) + H+ | periplasm | - | - | -
Phospholipase A2 (phosphatidylglycerol, n-C12:0) (periplasm) | H2O + Phosphatidylglycerol (didodecanoyl, n-C12:0) → 1-Acyl-sn-glycero-3-phosphoglycerol (n-C12:0) + Dodecanoate (n-C12:0) + H+ | periplasm | - | - | -
Lysophospholipase L1 (2-acylglycerophosphoglycerol, n-C12:0) (periplasm) | 1-Acyl-sn-glycero-3-phosphoglycerol (n-C12:0) + H2O → Dodecanoate (n-C12:0) + Glycerophosphoglycerol + H+ | periplasm | - | - | -
Glycerophosphodiester phosphodiesterase (Glycerophosphoglycerol) | Glycerophosphoglycerol + H2O → Glycerol 3-phosphate + Glycerol + H+ | periplasm | 3.1.4.46 | - | -
Cardiolipin synthase (periplasmic, n-C14:0) | 2 Phosphatidylglycerol (ditetradecanoyl, n-C14:0) ⇌ Cardiolipin (tetratetradecanoyl, n-C14:0) + Glycerol | periplasm | - | - | -
Cardiolipin hydrolase (periplasm, n-C14:0) | Cardiolipin (tetratetradecanoyl, n-C14:0) + H2O → H+ + 1,2-ditetradecanoyl-sn-glycerol 3-phosphate + Phosphatidylglycerol (ditetradecanoyl, n-C14:0) | periplasm | - | - | -
Phosphatidate phosphatase (periplasmic, n-C14:0) | H2O + 1,2-ditetradecanoyl-sn-glycerol 3-phosphate → 1,2-Diacyl-sn-glycerol (ditetradecanoyl, n-C14:0) + Phosphate | periplasm | - | - | -
Phospholipase A1 (phosphatidate, n-C14:0) (periplasm) | H2O + 1,2-ditetradecanoyl-sn-glycerol 3-phosphate → 2-tetradecanoyl-sn-glycerol 3-phosphate + Tetradecanoate (n-C14:0) | periplasm | 3.1.1.32 | - | -
Phospholipase A2 (phosphatidate, n-C14:0) (periplasm) | H2O + 1,2-ditetradecanoyl-sn-glycerol 3-phosphate → 1-tetradecanoyl-sn-glycerol 3-phosphate + H+ + Tetradecanoate (n-C14:0) | periplasm | 3.1.1.4 | - | -
Lysophospholipase L1 (2-acylglycerophosphotidate, n-C14:0) (periplasm) | 1-tetradecanoyl-sn-glycerol 3-phosphate + H2O → Glycerol 3-phosphate + H+ + Tetradecanoate (n-C14:0) | periplasm | 3.1.1.5 | - | -
Phospholipase A1 (phosphatidylglycerol, n-C14:0) (periplasm) | H2O + Phosphatidylglycerol (ditetradecanoyl, n-C14:0) → 2-Acyl-sn-glycero-3-phosphoglycerol (n-C14:0) + H+ + Tetradecanoate (n-C14:0) | periplasm | - | - | -
Phospholipase A2 (phosphatidylglycerol, n-C14:0) (periplasm) | H2O + Phosphatidylglycerol (ditetradecanoyl, n-C14:0) → 1-Acyl-sn-glycero-3-phosphoglycerol (n-C14:0) + H+ + Tetradecanoate (n-C14:0) | periplasm | - | - | -
Lysophospholipase L1 (2-acylglycerophosphoglycerol, n-C14:0) (periplasm) | 1-Acyl-sn-glycero-3-phosphoglycerol (n-C14:0) + H2O → Glycerophosphoglycerol + H+ + Tetradecanoate (n-C14:0) | periplasm | - | - | -
Cardiolipin synthase (periplasmic, n-C14:1) | 2 Phosphatidylglycerol (ditetradec-7-enoyl, n-C14:1) ⇌ Cardiolipin (tetratetradec-7-enoyl, n-C14:1) + Glycerol | periplasm | - | - | -
Cardiolipin hydrolase (periplasm, n-C14:1) | Cardiolipin (tetratetradec-7-enoyl, n-C14:1) + H2O → H+ + 1,2-ditetradec-7-enoyl-sn-glycerol 3-phosphate + Phosphatidylglycerol (ditetradec-7-enoyl, n-C14:1) | periplasm | - | - | -
Phosphatidate phosphatase (periplasmic, n-C14:1) | H2O + 1,2-ditetradec-7-enoyl-sn-glycerol 3-phosphate → 1,2-Diacyl-sn-glycerol (ditetradec-7-enoyl, n-C14:1) + Phosphate | periplasm | - | - | -
Phospholipase A1 (phosphatidate, n-C14:1) (periplasm) | H2O + 1,2-ditetradec-7-enoyl-sn-glycerol 3-phosphate → 2-tetradec-7-enoyl-sn-glycerol 3-phosphate + Tetradecenoate (n-C14:1) | periplasm | 3.1.1.32 | - | -
Phospholipase A2 (phosphatidate, n-C14:1) (periplasm) | H2O + 1,2-ditetradec-7-enoyl-sn-glycerol 3-phosphate → 1-tetradec-7-enoyl-sn-glycerol 3-phosphate + H+ + Tetradecenoate (n-C14:1) | periplasm | 3.1.1.4 | - | -
Lysophospholipase L1 (2-acylglycerophosphotidate, n-C14:1) (periplasm) | 1-tetradec-7-enoyl-sn-glycerol 3-phosphate + H2O → Glycerol 3-phosphate + H+ + Tetradecenoate (n-C14:1) | periplasm | 3.1.1.5 | - | -
Phospholipase A1 (phosphatidylglycerol, n-C14:1) (periplasm) | H2O + Phosphatidylglycerol (ditetradec-7-enoyl, n-C14:1) → 2-Acyl-sn-glycero-3-phosphoglycerol (n-C14:1) + H+ + Tetradecenoate (n-C14:1) | periplasm | - | - | -
Phospholipase A2 (phosphatidylglycerol, n-C14:1) (periplasm) | H2O + Phosphatidylglycerol (ditetradec-7-enoyl, n-C14:1) → 1-Acyl-sn-glycero-3-phosphoglycerol (n-C14:1) + H+ + Tetradecenoate (n-C14:1) | periplasm | - | - | -
Lysophospholipase L1 (2-acylglycerophosphoglycerol, n-C14:1) (periplasm) | 1-Acyl-sn-glycero-3-phosphoglycerol (n-C14:1) + H2O → Glycerophosphoglycerol + H+ + Tetradecenoate (n-C14:1) | periplasm | - | - | -
Cardiolipin synthase (periplasmic, n-C16:0) | 2 Phosphatidylglycerol (dihexadecanoyl, n-C16:0) ⇌ Cardiolipin (tetrahexadecanoyl, n-C16:0) + Glycerol | periplasm | - | - | -
Cardiolipin hydrolase (periplasm, n-C16:0) | Cardiolipin (tetrahexadecanoyl, n-C16:0) + H2O → H+ + 1,2-dihexadecanoyl-sn-glycerol 3-phosphate + Phosphatidylglycerol (dihexadecanoyl, n-C16:0) | periplasm | - | - | -
Phosphatidate phosphatase (periplasmic, n-C16:0) | H2O + 1,2-dihexadecanoyl-sn-glycerol 3-phosphate → 1,2-Diacyl-sn-glycerol (dihexadecanoyl, n-C16:0) + Phosphate | periplasm | 3.1.3.4 | - | -
Phospholipase A1 (phosphatidate, n-C16:0) (periplasm) | H2O + 1,2-dihexadecanoyl-sn-glycerol 3-phosphate → 2-hexadecanoyl-sn-glycerol 3-phosphate + Hexadecanoate (n-C16:0) | periplasm | 3.1.1.32 | - | -
Phospholipase A2 (phosphatidate, n-C16:0) (periplasm) | H2O + 1,2-dihexadecanoyl-sn-glycerol 3-phosphate → 1-hexadecanoyl-sn-glycerol 3-phosphate + H+ + Hexadecanoate (n-C16:0) | periplasm | 3.1.1.4 | - | -
Lysophospholipase L1 (2-acylglycerophosphotidate, n-C16:0) (periplasm) | 1-hexadecanoyl-sn-glycerol 3-phosphate + H2O → Glycerol 3-phosphate + H+ + Hexadecanoate (n-C16:0) | periplasm | 3.1.1.5 | - | -
Apolipoprotein N-acyltransferase (phosphatidylglycerol, periplasm) | Applipoprotein + Phosphatidylglycerol (dihexadecanoyl, n-C16:0) → 2-Acyl-sn-glycero-3-phosphoglycerol (n-C16:0) + Lipoprotein | periplasm | - | - | -
Phospholipase A1 (phosphatidylglycerol, n-C16:0) (periplasm) | H2O + Phosphatidylglycerol (dihexadecanoyl, n-C16:0) → 2-Acyl-sn-glycero-3-phosphoglycerol (n-C16:0) + H+ + Hexadecanoate (n-C16:0) | periplasm | - | - | -
Phospholipase A2 (phosphatidylglycerol, n-C16:0) (periplasm) | H2O + Phosphatidylglycerol (dihexadecanoyl, n-C16:0) → 1-Acyl-sn-glycero-3-phosphoglycerol (n-C16:0) + H+ + Hexadecanoate (n-C16:0) | periplasm | - | - | -
Lysophospholipase L1 (2-acylglycerophosphoglycerol, n-C16:0) (periplasm) | 1-Acyl-sn-glycero-3-phosphoglycerol (n-C16:0) + H2O → Glycerophosphoglycerol + H+ + Hexadecanoate (n-C16:0) | periplasm | - | - | -
Cardiolipin synthase (periplasmic, n-C16:1) | 2 Phosphatidylglycerol (dihexadec-9-enoyl, n-C16:1) ⇌ Cardiolipin (tetrahexadec-9-enoyl, n-C16:1) + Glycerol | periplasm | - | - | -
Cardiolipin hydrolase (periplasm, n-C16:1) | Cardiolipin (tetrahexadec-9-enoyl, n-C16:1) + H2O → H+ + 1,2-dihexadec-9-enoyl-sn-glycerol 3-phosphate + Phosphatidylglycerol (dihexadec-9-enoyl, n-C16:1) | periplasm | - | - | -
Phosphatidate phosphatase (periplasmic, n-C16:1) | H2O + 1,2-dihexadec-9-enoyl-sn-glycerol 3-phosphate → 1,2-Diacyl-sn-glycerol (dihexadec-9-enoyl, n-C16:1) + Phosphate | periplasm | - | - | -
Phospholipase A1 (phosphatidate, n-C16:1) (periplasm) | H2O + 1,2-dihexadec-9-enoyl-sn-glycerol 3-phosphate → 2-hexadec-9-enoyl-sn-glycerol 3-phosphate + Hexadecenoate (n-C16:1) | periplasm | - | - | -
Phospholipase A2 (phosphatidate, n-C16:1) (periplasm) | H2O + 1,2-dihexadec-9-enoyl-sn-glycerol 3-phosphate → 1-hexadec-9-enoyl-sn-glycerol 3-phosphate + H+ + Hexadecenoate (n-C16:1) | periplasm | - | - | -
Lysophospholipase L1 (2-acylglycerophosphotidate, n-C16:1) (periplasm) | 1-hexadec-9-enoyl-sn-glycerol 3-phosphate + H2O → Glycerol 3-phosphate + H+ + Hexadecenoate (n-C16:1) | periplasm | - | - | -
Phospholipase A1 (phosphatidylglycerol, n-C16:1) (periplasm) | H2O + Phosphatidylglycerol (dihexadec-9-enoyl, n-C16:1) → 2-Acyl-sn-glycero-3-phosphoglycerol (n-C16:1) + H+ + Hexadecenoate (n-C16:1) | periplasm | - | - | -
Phospholipase A2 (phosphatidylglycerol, n-C16:1) (periplasm) | H2O + Phosphatidylglycerol (dihexadec-9-enoyl, n-C16:1) → 1-Acyl-sn-glycero-3-phosphoglycerol (n-C16:1) + H+ + Hexadecenoate (n-C16:1) | periplasm | - | - | -
Lysophospholipase L1 (2-acylglycerophosphoglycerol, n-C16:1) (periplasm) | 1-Acyl-sn-glycero-3-phosphoglycerol (n-C16:1) + H2O → Glycerophosphoglycerol + H+ + Hexadecenoate (n-C16:1) | periplasm | - | - | -
Cardiolipin synthase (periplasmic, n-C18:0) | 2 Phosphatidylglycerol (dioctadecanoyl, n-C18:0) ⇌ Cardiolipin (tetraoctadecanoyl, n-C18:0) + Glycerol | periplasm | - | - | -
Cardiolipin hydrolase (periplasm, n-C18:0) | Cardiolipin (tetraoctadecanoyl, n-C18:0) + H2O → H+ + 1,2-dioctadecanoyl-sn-glycerol 3-phosphate + Phosphatidylglycerol (dioctadecanoyl, n-C18:0) | periplasm | - | - | -
Phosphatidate phosphatase (periplasmic, n-C18:0) | H2O + 1,2-dioctadecanoyl-sn-glycerol 3-phosphate → 1,2-Diacyl-sn-glycerol (dioctadecanoyl, n-C18:0) + Phosphate | periplasm | - | - | -
Phospholipase A1 (phosphatidate, n-C18:0) (periplasm) | H2O + 1,2-dioctadecanoyl-sn-glycerol 3-phosphate → 2-octadecanoyl-sn-glycerol 3-phosphate + Octadecanoate (n-C18:0) | periplasm | 3.1.1.32 | - | -
Phospholipase A2 (phosphatidate, n-C18:0) (periplasm) | H2O + 1,2-dioctadecanoyl-sn-glycerol 3-phosphate → 1-octadecanoyl-sn-glycerol 3-phosphate + H+ + Octadecanoate (n-C18:0) | periplasm | 3.1.1.4 | - | -
Lysophospholipase L1 (2-acylglycerophosphotidate, n-C18:0) (periplasm) | 1-octadecanoyl-sn-glycerol 3-phosphate + H2O → Glycerol 3-phosphate + H+ + Octadecanoate (n-C18:0) | periplasm | 3.1.1.5 | - | -
Phospholipase A1 (phosphatidylglycerol, n-C18:0) (periplasm) | H2O + Phosphatidylglycerol (dioctadecanoyl, n-C18:0) → 2-Acyl-sn-glycero-3-phosphoglycerol (n-C18:0) + H+ + Octadecanoate (n-C18:0) | periplasm | - | - | -
Phospholipase A2 (phosphatidylglycerol, n-C18:0) (periplasm) | H2O + Phosphatidylglycerol (dioctadecanoyl, n-C18:0) → 1-Acyl-sn-glycero-3-phosphoglycerol (n-C18:0) + H+ + Octadecanoate (n-C18:0) | periplasm | - | - | -
Lysophospholipase L1 (2-acylglycerophosphoglycerol, n-C18:0) (periplasm) | 1-Acyl-sn-glycero-3-phosphoglycerol (n-C18:0) + H2O → Glycerophosphoglycerol + H+ + Octadecanoate (n-C18:0) | periplasm | - | - | -
Cardiolipin synthase (periplasmic, n-C18:1) | 2 Phosphatidylglycerol (dioctadec-11-enoyl, n-C18:1) ⇌ Cardiolipin (tetraoctadec-11-enoyl, n-C18:1) + Glycerol | periplasm | - | - | -
Cardiolipin hydrolase (periplasm, n-C18:1) | Cardiolipin (tetraoctadec-11-enoyl, n-C18:1) + H2O → H+ + 1,2-dioctadec-11-enoyl-sn-glycerol 3-phosphate + Phosphatidylglycerol (dioctadec-11-enoyl, n-C18:1) | periplasm | - | - | -
Phosphatidate phosphatase (periplasmic, n-C18:1) | H2O + 1,2-dioctadec-11-enoyl-sn-glycerol 3-phosphate → 1,2-Diacyl-sn-glycerol (dioctadec-11-enoyl, n-C18:1) + Phosphate | periplasm | - | - | -
Phospholipase A1 (phosphatidate, n-C18:1) (periplasm) | H2O + 1,2-dioctadec-11-enoyl-sn-glycerol 3-phosphate → 2-octadec-11-enoyl-sn-glycerol 3-phosphate + Octadecenoate (n-C18:1) | periplasm | - | - | -
Phospholipase A2 (phosphatidate, n-C18:1) (periplasm) | H2O + 1,2-dioctadec-11-enoyl-sn-glycerol 3-phosphate → 1-octadec-11-enoyl-sn-glycerol 3-phosphate + H+ + Octadecenoate (n-C18:1) | periplasm | - | - | -
Lysophospholipase L1 (2-acylglycerophosphotidate, n-C18:1) (periplasm) | 1-octadec-11-enoyl-sn-glycerol 3-phosphate + H2O → Glycerol 3-phosphate + H+ + Octadecenoate (n-C18:1) | periplasm | - | - | -
Phospholipase A1 (phosphatidylglycerol, n-C18:1) (periplasm) | H2O + Phosphatidylglycerol (dioctadec-11-enoyl, n-C18:1) → 2-Acyl-sn-glycero-3-phosphoglycerol (n-C18:1) + H+ + Octadecenoate (n-C18:1) | periplasm | - | - | -
Phospholipase A2 (phosphatidylglycerol, n-C18:1) (periplasm) | H2O + Phosphatidylglycerol (dioctadec-11-enoyl, n-C18:1) → 1-Acyl-sn-glycero-3-phosphoglycerol (n-C18:1) + H+ + Octadecenoate (n-C18:1) | periplasm | - | - | -
Lysophospholipase L1 (2-acylglycerophosphoglycerol, n-C18:1) (periplasm) | 1-Acyl-sn-glycero-3-phosphoglycerol (n-C18:1) + H2O → Glycerophosphoglycerol + H+ + Octadecenoate (n-C18:1) | periplasm | - | - | -
Phosphatidylglycerol phosphate phosphatase (periplasm, n-C14:0) | H2O + Phosphatidylglycerophosphate (ditetradecanoyl, n-C14:0) → Phosphatidylglycerol (ditetradecanoyl, n-C14:0) + Phosphate | periplasm | - | - | -
Phosphatidylglycerol phosphate phosphatase (periplasm, n-C14:1) | H2O + Phosphatidylglycerophosphate (ditetradec-7-enoyl, n-C14:1) → Phosphatidylglycerol (ditetradec-7-enoyl, n-C14:1) + Phosphate | periplasm | - | - | -
Phosphatidylglycerol phosphate phosphatase (periplasm, n-C16:0) | H2O + Phosphatidylglycerophosphate (dihexadecanoyl, n-C16:0) → Phosphatidylglycerol (dihexadecanoyl, n-C16:0) + Phosphate | periplasm | 3.1.3.27 | - | -
Phosphatidylglycerol phosphate phosphatase (periplasm, n-C16:1) | H2O + Phosphatidylglycerophosphate (dihexadec-9-enoyl, n-C16:1) → Phosphatidylglycerol (dihexadec-9-enoyl, n-C16:1) + Phosphate | periplasm | 3.1.3.27 | - | -
Phosphatidylglycerol phosphate phosphatase (periplasm, n-C18:0) | H2O + Phosphatidylglycerophosphate (dioctadecanoyl, n-C18:0) → Phosphatidylglycerol (dioctadecanoyl, n-C18:0) + Phosphate | periplasm | 3.1.3.27 | - | -
Phosphatidylglycerol phosphate phosphatase (periplasm, n-C18:1) | H2O + Phosphatidylglycerophosphate (dioctadec-11-enoyl, n-C18:1) → Phosphatidylglycerol (dioctadec-11-enoyl, n-C18:1) + Phosphate | periplasm | 3.1.3.27 | - | -
Phospholipase A1 (phosphatidylethanolamine, n-C12:0) (periplasm) | H2O + Phosphatidylethanolamine (didodecanoyl, n-C12:0) → 2-Acyl-sn-glycero-3-phosphoethanolamine (n-C12:0) + Dodecanoate (n-C12:0) + H+ | periplasm | - | - | -
Phospholipase A1 (phosphatidylethanolamine, n-C14:0) (periplasm) | H2O + Phosphatidylethanolamine (ditetradecanoyl, n-C14:0) → 2-Acyl-sn-glycero-3-phosphoethanolamine (n-C14:0) + H+ + Tetradecanoate (n-C14:0) | periplasm | - | - | -
Phospholipase A1 (phosphatidylethanolamine, n-C14:1) (periplasm) | H2O + Phosphatidylethanolamine (ditetradec-7-enoyl, n-C14:1) → 2-Acyl-sn-glycero-3-phosphoethanolamine (n-C14:1) + H+ + Tetradecenoate (n-C14:1) | periplasm | - | - | -
Phospholipase A1 (phosphatidylethanolamine, n-C16:0) (periplasm) | H2O + Phosphatidylethanolamine (dihexadecanoyl, n-C16:0) → 2-Acyl-sn-glycero-3-phosphoethanolamine (n-C16:0) + H+ + Hexadecanoate (n-C16:0) | periplasm | 3.1.1.32 | - | -
Phospholipase A1 (phosphatidylethanolamine, n-C16:1) (periplasm) | H2O + Phosphatidylethanolamine (dihexadec-9enoyl, n-C16:1) → 2-Acyl-sn-glycero-3-phosphoethanolamine (n-C16:1) + H+ + Hexadecenoate (n-C16:1) | periplasm | - | - | -
Phospholipase A1 (phosphatidylethanolamine, n-C18:0) (periplasm) | H2O + Phosphatidylethanolamine (dioctadecanoyl, n-C18:0) → 2-Acyl-sn-glycero-3-phosphoethanolamine (n-C18:0) + H+ + Octadecanoate (n-C18:0) | periplasm | 3.1.1.32 | - | -
Phospholipase A1 (phosphatidylethanolamine, n-C18:1) (periplasm) | H2O + Phosphatidylethanolamine (dioctadec-11-enoyl, n-C18:1) → 2-Acyl-sn-glycero-3-phosphoethanolamine (n-C18:1) + H+ + Octadecenoate (n-C18:1) | periplasm | - | - | -
Phospholipase A2 (phosphatidylethanolamine, n-C12:0) (periplasm) | H2O + Phosphatidylethanolamine (didodecanoyl, n-C12:0) → 1-Acyl-sn-glycero-3-phosphoethanolamine (n-C12:0) + Dodecanoate (n-C12:0) + H+ | periplasm | - | - | -
Lysophospholipase L1 (2-acylglycerophosphoethanolamine, n-C12:0) (periplasm) | 1-Acyl-sn-glycero-3-phosphoethanolamine (n-C12:0) + H2O → Dodecanoate (n-C12:0) + Sn-Glycero-3-phosphoethanolamine + H+ | periplasm | - | - | -
Glycerophosphodiester phosphodiesterase (Glycerophosphoethanolamine) | Sn-Glycero-3-phosphoethanolamine + H2O → Ethanolamine + Glycerol 3-phosphate + H+ | periplasm | 3.1.4.2, 3.1.4.46 | - | -
Phospholipase A2 (phosphatidylethanolamine, n-C14:0) (periplasm) | H2O + Phosphatidylethanolamine (ditetradecanoyl, n-C14:0) → 1-Acyl-sn-glycero-3-phosphoethanolamine (n-C14:0) + H+ + Tetradecanoate (n-C14:0) | periplasm | - | - | -
Lysophospholipase L1 (2-acylglycerophosphoethanolamine, n-C14:0) (periplasm) | 1-Acyl-sn-glycero-3-phosphoethanolamine (n-C14:0) + H2O → Sn-Glycero-3-phosphoethanolamine + H+ + Tetradecanoate (n-C14:0) | periplasm | - | - | -
Phospholipase A2 (phosphatidylethanolamine, n-C14:1) (periplasm) | H2O + Phosphatidylethanolamine (ditetradec-7-enoyl, n-C14:1) → 1-Acyl-sn-glycero-3-phosphoethanolamine (n-C14:1) + H+ + Tetradecenoate (n-C14:1) | periplasm | - | - | -
Lysophospholipase L1 (2-acylglycerophosphoethanolamine, n-C14:1) (periplasm) | 1-Acyl-sn-glycero-3-phosphoethanolamine (n-C14:1) + H2O → Sn-Glycero-3-phosphoethanolamine + H+ + Tetradecenoate (n-C14:1) | periplasm | - | - | -
Phospholipase A2 (phosphatidylethanolamine, n-C16:0) (periplasm) | H2O + Phosphatidylethanolamine (dihexadecanoyl, n-C16:0) → 1-Acyl-sn-glycero-3-phosphoethanolamine (n-C16:0) + H+ + Hexadecanoate (n-C16:0) | periplasm | - | - | -
Lysophospholipase L1 (2-acylglycerophosphoethanolamine, n-C16:0) (periplasm) | 1-Acyl-sn-glycero-3-phosphoethanolamine (n-C16:0) + H2O → Sn-Glycero-3-phosphoethanolamine + H+ + Hexadecanoate (n-C16:0) | periplasm | - | - | -
Phospholipase A2 (phosphatidylethanolamine, n-C16:1) (periplasm) | H2O + Phosphatidylethanolamine (dihexadec-9enoyl, n-C16:1) → 1-Acyl-sn-glycero-3-phosphoethanolamine (n-C16:1) + H+ + Hexadecenoate (n-C16:1) | periplasm | - | - | -
Lysophospholipase L1 (2-acylglycerophosphoethanolamine, n-C16:1) (periplasm) | 1-Acyl-sn-glycero-3-phosphoethanolamine (n-C16:1) + H2O → Sn-Glycero-3-phosphoethanolamine + H+ + Hexadecenoate (n-C16:1) | periplasm | - | - | -
Phospholipase A2 (phosphatidylethanolamine, n-C18:0) (periplasm) | H2O + Phosphatidylethanolamine (dioctadecanoyl, n-C18:0) → 1-Acyl-sn-glycero-3-phosphoethanolamine (n-C18:0) + H+ + Octadecanoate (n-C18:0) | periplasm | - | - | -
Lysophospholipase L1 (2-acylglycerophosphoethanolamine, n-C18:0) (periplasm) | 1-Acyl-sn-glycero-3-phosphoethanolamine (n-C18:0) + H2O → Sn-Glycero-3-phosphoethanolamine + H+ + Octadecanoate (n-C18:0) | periplasm | - | - | -
Phospholipase A2 (phosphatidylethanolamine, n-C18:1) (periplasm) | H2O + Phosphatidylethanolamine (dioctadec-11-enoyl, n-C18:1) → 1-Acyl-sn-glycero-3-phosphoethanolamine (n-C18:1) + H+ + Octadecenoate (n-C18:1) | periplasm | - | - | -
Lysophospholipase L1 (2-acylglycerophosphoethanolamine, n-C18:1) (periplasm) | 1-Acyl-sn-glycero-3-phosphoethanolamine (n-C18:1) + H2O → Sn-Glycero-3-phosphoethanolamine + H+ + Octadecenoate (n-C18:1) | periplasm | - | - | -

Subsystem: Glycerophospholipid metabolism